Cardiolipin Biosynthesis CL(10:0/18:2(9Z,11Z)/i-21:0/i-24:0) (PW180546)

Organism: Homo sapiens
Category: Metabolic

Description
Cardiolipin (CL) is an important component of the inner mitochondrial membrane where it constitutes about 20% of the total lipid composition. It is essential for the optimal function of numerous enzymes that are involved in mitochondrial energy metabolism (Wikipedia). Cardiolipin biosynthesis occurs mainly in the mitochondria, but there also exists an alternative synthesis route for CDP-diacylglycerol that takes place in the endoplasmic reticulum. This second route may supplement this pathway. All membrane-localized enzymes are coloured dark green in the image. First, dihydroxyacetone phosphate (or glycerone phosphate) from glycolysis is used by the cytosolic enzyme glycerol-3-phosphate dehydrogenase [NAD(+)] to synthesize sn-glycerol 3-phosphate. Second, the mitochondrial outer membrane enzyme glycerol-3-phosphate acyltransferase esterifies an acyl-group to the sn-1 position of sn-glycerol 3-phosphate to form 1-acyl-sn-glycerol 3-phosphate (lysophosphatidic acid or LPA). Third, the enzyme 1-acyl-sn-glycerol-3-phosphate acyltransferase converts LPA into phosphatidic acid (PA or 1,2-diacyl-sn-glycerol 3-phosphate) by esterifying an acyl-group to the sn-2 position of the glycerol backbone. PA is then transferred to the inner mitochondrial membrane to continue cardiolipin synthesis. Fourth, magnesium-dependent phosphatidate cytidylyltransferase catalyzes the conversion of PA into CDP-diacylglycerol. Fifth, CDP-diacylglycerol--glycerol-3-phosphate 3-phosphatidyltransferase synthesizes phosphatidylglycerophosphate (PGP). Sixth, phosphatidylglycerophosphatase and protein-tyrosine phosphatase dephosphorylates PGP to form phosphatidylglycerol (PG). Last, cardiolipin synthase catalyzes the synthesis of cardiolipin by transferring a phosphatidyl group from a second CDP-diacylglycerol to PG. It requires a divalent metal cation cofactor.

Reactions among these elements
1. Dihydroxyacetone phosphate + NADH => Glycerol 3-phosphate + NAD; catalysed by Glycerol-3-phosphate dehydrogenase [NAD(+)], cytoplasmic (GPD1)
2. Decanoyl-CoA + Glycerol 3-phosphate => Coenzyme A + LysoPA(10:0/0:0); catalysed by Glycerol-3-phosphate acyltransferase (GPAM), glycerol-3-phosphate acyltransferase

Proteins
Glycerol-3-phosphate dehydrogenase [NAD(+)], cytoplasmic (GPD1, P21695); 1-Acyl-sn-glycerol-3-phosphate acyltransferase epsilon (AGPAT5, Q9NUQ2); Phosphatidate cytidylyltransferase 2 (CDS2, O95674); CDP-diacylglycerol--glycerol-3-phosphate 3-phosphatidyltransferase, mitochondrial (PGS1, Q32NB8); Phosphatidylglycerophosphatase and protein-tyrosine phosphatase 1 (PTPMT1, Q8WUK0); Cardiolipin synthase (CRLS1, Q9UJA2); Glycerol-3-phosphate acyltransferase

Genes in the diagram
GPAM

Metabolites
(9Z,11Z)-Octadecadienoyl-CoA; CDP-DG(i-21:0/i-24:0); Coenzyme A; Cytidine monophosphate; Cytidine triphosphate; Decanoyl-CoA; Dihydroxyacetone phosphate; Glycerol 3-phosphate; Hydrogen Ion; LysoPA(10:0/0:0); NAD; NADH; PG(16:0/16:0); Phosphate; Pyrophosphate; Water

References
PMID 16678169, PMID 21173190, PMID 22409430, PMID 16460752